Phosphatidylcholine Biosynthesis PC(18:3(6Z,9Z,12Z)/20:4(8Z,11Z,14Z,17Z)) (SMP0014494, PW015365)

Organism: Homo sapiens
Category: Metabolite Pathway / Metabolic

Summary:
Phosphatidylcholines (PC) are a class of phospholipids that incorporate a phosphocholine headgroup into a diacylglycerol backbone. They are the most abundant phospholipid in eukaryotic cell membranes and has both structural and signalling roles. In eukaryotes, there exist two phosphatidylcholine biosynthesis pathways: the Kennedy pathway and the methylation pathway. The Kennedy pathway begins with the direct phosphorylation of free choline into phosphocholine followed by conversion into CDP-choline and subsequently phosphatidylcholine. It is the major synthesis route in animals. The methylation pathway involves the 3 successive methylations of phosphatidylethanolamine to form phosphatidylcholine. The first reaction of the Kennedy pathway involves the cytosol-localized enzyme choline/ethanolamine kinase catalyzing the conversion of choline into phosphocholine. Second, choline-phosphate cytidylyltransferase, localized to the endoplasmic reticulum membrane, catalyzes the conversion of phosphocholine to CDP-choline. Last, choline/ethanolaminephosphotransferase catalyzes phosphatidylcholine biosynthesis from CDP-choline. It requires either magnesium or manganese ions as cofactors. A parallel Kennedy pathway forms phosphatidylethanolamine from ethanolamine - the only difference being a different enzyme, ethanolamine-phosphate cytidylyltransferase, catalyzing the second step. Phosphatidylethanolamine is also synthesized from phosphatidylserine in the mitochondrial membrane by phosphatidylserine decarboxylase. Phosphatidylethanolamine funnels into the methylation pathway in which phosphatidylethanolamine N-methyltransferase (PEMT) then catalyzes three sequential N-methylation steps to convert phosphatidylethanolamine to phosphatidylcholine. PEMT uses S-adenosyl-L-methionine as a methyl donor.

Steps:
1. Ethanolamine + Adenosine triphosphate => Adenosine diphosphate + Hydrogen Ion + O-Phosphoethanolamine; catalysed by Choline kinase alpha (CHKA); EC 2.7.1.82
2. Cytidine triphosphate + O-Phosphoethanolamine => CDP-Ethanolamine + Pyrophosphate; catalysed by Ethanolamine-phosphate cytidylyltransferase (PCYT2); EC 2.7.7.14
3. CDP-Ethanolamine + DG(18:3(6Z,9Z,12Z)/20:4(8Z,11Z,14Z,17Z)/0:0) => Cytidine monophosphate + PE(18:3(6Z,9Z,12Z)/20:4(8Z,11Z,14Z,17Z)); catalysed by Choline/ethanolaminephosphotransferase 1 (CEPT1)
4. PE(18:3(6Z,9Z,12Z)/20:4(8Z,11Z,14Z,17Z)) + S-Adenosylmethionine => S-Adenosylhomocysteine + PE-NMe(18:3(6Z,9Z,12Z)/20:4(8Z,11Z,14Z,17Z)); catalysed by Phosphatidylethanolamine N-methyltransferase (PEMT)
5. PE-NMe(18:3(6Z,9Z,12Z)/20:4(8Z,11Z,14Z,17Z)) + S-Adenosylmethionine => S-Adenosylhomocysteine + PE-NMe2(18:3(6Z,9Z,12Z)/20:4(8Z,11Z,14Z,17Z)); catalysed by Phosphatidylethanolamine N-methyltransferase (PEMT); EC 2.1.1.71
6. PE-NMe2(18:3(6Z,9Z,12Z)/20:4(8Z,11Z,14Z,17Z)) + S-Adenosylmethionine => S-Adenosylhomocysteine + PC(18:3(6Z,9Z,12Z)/20:4(8Z,11Z,14Z,17Z)); catalysed by Phosphatidylethanolamine N-methyltransferase (PEMT); EC 2.1.1.71
7. Choline + Adenosine triphosphate => Adenosine diphosphate + Phosphorylcholine; catalysed by Choline kinase alpha (CHKA)
8. Cytidine triphosphate + Phosphorylcholine => CDP-Choline + Pyrophosphate; catalysed by Choline-phosphate cytidylyltransferase A (PCYT1A); EC 2.7.7.15
9. CDP-Choline + DG(18:3(6Z,9Z,12Z)/20:4(8Z,11Z,14Z,17Z)/0:0) => Cytidine monophosphate + Hydrogen Ion + PC(18:3(6Z,9Z,12Z)/20:4(8Z,11Z,14Z,17Z)); catalysed by Choline/ethanolaminephosphotransferase 1 (CEPT1)
10. PS(18:3(6Z,9Z,12Z)/20:4(8Z,11Z,14Z,17Z)) => PE(18:3(6Z,9Z,12Z)/20:4(8Z,11Z,14Z,17Z)) + Carbon dioxide; catalysed by Phosphatidylserine decarboxylase proenzyme (PISD)

Proteins:
Phosphatidylethanolamine N-methyltransferase (PEMT, Q9UBM1); Phosphatidylserine decarboxylase proenzyme (PISD, Q9UG56); Ethanolamine-phosphate cytidylyltransferase (PCYT2, Q99447); Choline/ethanolaminephosphotransferase 1 (CEPT1, Q9Y6K0); Choline kinase alpha (CHKA, P35790); Choline-phosphate cytidylyltransferase A (PCYT1A, P49585)

Metabolites:
Adenosine diphosphate; Adenosine triphosphate; CDP-Choline; CDP-Ethanolamine; Carbon dioxide; Choline; Cytidine monophosphate; Cytidine triphosphate; DG(18:3(6Z,9Z,12Z)/20:4(8Z,11Z,14Z,17Z)/0:0); Ethanolamine; Hydrogen Ion; O-Phosphoethanolamine; PC(18:3(6Z,9Z,12Z)/20:4(8Z,11Z,14Z,17Z)); PE(18:3(6Z,9Z,12Z)/20:4(8Z,11Z,14Z,17Z)); PE-NMe(18:3(6Z,9Z,12Z)/20:4(8Z,11Z,14Z,17Z)); PE-NMe2(18:3(6Z,9Z,12Z)/20:4(8Z,11Z,14Z,17Z)); PS(18:3(6Z,9Z,12Z)/20:4(8Z,11Z,14Z,17Z)); Phosphorylcholine; Pyrophosphate; S-Adenosylhomocysteine; S-Adenosylmethionine

References:
PMID 19915674, PMID 22791820, PMID 10893425, PMID 24387990, PMID 24387991, PMID 7918629, PMID 9083101, PMID 14702039